# De Novo Triacylglycerol Biosynthesis TG(18:0/16:0/18:4(6Z,9Z,12Z,15Z)) (SMP0152220)

Organism: Bos taurus
Category: Metabolite Pathway / Metabolic
Propagated by homology from SMP0018304

## Summary
A triglyceride (TG, triacylglycerol, TAG, or triacylglyceride) is an ester derived from glycerol and three fatty acids. Triglycerides are the main constituents of body fat in humans and other animals, as well as vegetable fat. They are also present in the blood to enable the bidirectional transference of adipose fat and blood glucose from the liver, and are a major component of human skin oils. (Wikipedia) De novo biosynthesis of triglycerides is also known as the phosphatidic acid pathway, and it is mainly associated with the liver and adipose tissue. All membrane-localized enzymes are coloured dark green in the image. First, dihydroxyacetone phosphate (or glycerone phosphate) from glycolysis is used by the cytosolic enzyme glycerol-3-phosphate dehydrogenase [NAD(+)] to synthesize sn-glycerol 3-phosphate. Second, the mitochondrial outer membrane enzyme glycerol-3-phosphate acyltransferase esterifies an acyl-group to the sn-1 position of sn-glycerol 3-phosphate to form 1-acyl-sn-glycerol 3-phosphate (lysophosphatidic acid or LPA). The next three steps are localized to the endoplasmic reticulum membrane. The enzyme 1-acyl-sn-glycerol-3-phosphate acyltransferase converts LPA into phosphatidic acid (1,2-diacyl-sn-glycerol 3-phosphate) by esterifying an acyl-group to the sn-2 position of the glycerol backbone. Next, magnesium-dependent phosphatidate phosphatase catalyzes the conversion of phosphatidic acid into diacylglycerol. Last, the enzyme diacylglycerol O-acyltransferase synthesizes triacylglycerol from diacylglycerol and a fatty acyl-CoA.

## Reactions among these elements
1. PA(18:0/16:0) + Water => DG(18:0/16:0/0:0) + Phosphate; catalyst: Phosphatidate phosphatase
2. DG(18:0/16:0/0:0) + Stearidonoyl-CoA => TG(18:0/16:0/18:4(6Z,9Z,12Z,15Z)) + Coenzyme A; catalyst: Diacylglycerol O-acyltransferase
3. Dihydroxyacetone phosphate + NADH => Glycerol 3-phosphate + NAD; catalyst: Glycerol-3-phosphate dehydrogenase [NAD(+)], cytoplasmic (GPD1)
4. Stearoyl-CoA + Glycerol 3-phosphate => Coenzyme A + LysoPA(18:0/0:0); catalyst: Glycerol-3-phosphate acyltransferase (GNPAT), glycerol-3-phosphate acyltransferase

## Proteins
Glycerol-3-phosphate dehydrogenase [NAD(+)], cytoplasmic (GPD1, Q5EA88)

## Metabolites
Coenzyme A; DG(18:0/16:0/0:0); Dihydroxyacetone phosphate; Glycerol 3-phosphate; Hydrogen Ion; LysoPA(18:0/0:0); NAD; NADH; PA(18:0/16:0); Phosphate; Stearidonoyl-CoA; Stearoyl-CoA; TG(18:0/16:0/18:4(6Z,9Z,12Z,15Z)); Water

## References
PMID 16305752, PMID 16276094, PMID 11860120, PMID 19393038, PMID 11827942, PMID 12077321